ATP-driven transport in an organism or community that the file does not name
Subsystem of GEM_coregenes_L_fermentum__in_MRS (Wannesvb/2025_GEMS_syncom_vagina), a genome-scale metabolic model of an organism or community that the file does not name. It holds 10 reactions and 9 genes.
The model file names no subsystems; reactions are grouped by the subsystem or pathway that their identifiers have in BiGG, VMH, KEGG or MetaCyc, so a group may be only a fragment of its pathway.

1. L-arginine transport via ABC system, EC 3.6.3.21
   L-Arginine [extracellular space] + ATP [cytosol] + H2O [cytosol] -> ADP [cytosol] + L-Arginine [cytosol] + H+ [cytosol] + Phosphate [cytosol]
   Genes: GCA_024695645_1_ASM2469564v1_protein_faa_MCR5280365_1 or GCA_025191605_1_ASM2519160v1_protein_faa_MCT3439449_1 or GCF_002591935_1_ASM259193v1_protein_faa_WP_057194128_1 or GCF_003261135_1_ASM326113v1_protein_faa_WP_003686002_1 or GCF_030291755_1_ASM3029175v1_protein_faa_WP_021816009_1 or (GCA_016861505_1_ASM1686150v1_protein_faa_GIC74650_1 and GCA_024695645_1_ASM2469564v1_protein_faa_MCR5280365_1 and GCF_018866265_1_ASM1886626v1_protein_faa_WP_003683590_1)

2. L-asparagine transport via ABC system
   L-Asparagine [extracellular space] + ATP [cytosol] + H2O [cytosol] -> ADP [cytosol] + L-Asparagine [cytosol] + H+ [cytosol] + Phosphate [cytosol]
   Genes: GCA_024695645_1_ASM2469564v1_protein_faa_MCR5280365_1 or GCA_025191605_1_ASM2519160v1_protein_faa_MCT3439449_1 or GCF_002591935_1_ASM259193v1_protein_faa_WP_057194128_1 or GCF_003261135_1_ASM326113v1_protein_faa_WP_003686002_1

3. Glycine transport via ABC system
   ATP [cytosol] + Glycine [extracellular space] + H2O [cytosol] -> ADP [cytosol] + Glycine [cytosol] + H+ [cytosol] + Phosphate [cytosol]
   Genes: GCA_024695645_1_ASM2469564v1_protein_faa_MCR5280365_1 or GCA_025191605_1_ASM2519160v1_protein_faa_MCT3439449_1 or GCF_002591935_1_ASM259193v1_protein_faa_WP_057194128_1 or GCF_003261135_1_ASM326113v1_protein_faa_WP_003686002_1

4. L-lysine transport via ABC system, EC 3.6.3.21
   ATP [cytosol] + H2O [cytosol] + L-Lysine [extracellular space] -> ADP [cytosol] + H+ [cytosol] + L-Lysine [cytosol] + Phosphate [cytosol]
   Genes: GCA_024695645_1_ASM2469564v1_protein_faa_MCR5280365_1 or GCA_025191605_1_ASM2519160v1_protein_faa_MCT3439449_1 or GCF_001742205_1_ASM174220v1_protein_faa_WP_069776178_1 or GCF_002591935_1_ASM259193v1_protein_faa_WP_057194128_1 or GCF_003261135_1_ASM326113v1_protein_faa_WP_003686002_1

5. NAabc
   ATP [cytosol] + H2O [cytosol] + Sodium [extracellular space] -> ADP [cytosol] + H+ [cytosol] + Sodium [cytosol] + Phosphate [cytosol]
   Genes: GCF_016861465_1_ASM1686146v1_protein_faa_WP_057194281_1

6. PHEabc
   ATP [cytosol] + H2O [cytosol] + L-Phenylalanine [extracellular space] -> ADP [cytosol] + H+ [cytosol] + L-Phenylalanine [cytosol] + Phosphate [cytosol]
   Genes: GCA_024695645_1_ASM2469564v1_protein_faa_MCR5280365_1 or GCA_025191605_1_ASM2519160v1_protein_faa_MCT3439449_1 or GCF_002591935_1_ASM259193v1_protein_faa_WP_057194128_1 or GCF_003261135_1_ASM326113v1_protein_faa_WP_003686002_1

7. L-serine transport via ABC system
   ATP [cytosol] + H2O [cytosol] + L-Serine [extracellular space] -> ADP [cytosol] + H+ [cytosol] + Phosphate [cytosol] + L-Serine [cytosol]
   Genes: GCA_024695645_1_ASM2469564v1_protein_faa_MCR5280365_1 or GCA_025191605_1_ASM2519160v1_protein_faa_MCT3439449_1 or GCF_002591935_1_ASM259193v1_protein_faa_WP_057194128_1 or GCF_003261135_1_ASM326113v1_protein_faa_WP_003686002_1

8. L-threonine transport via ABC system
   ATP [cytosol] + H2O [cytosol] + L-Threonine [extracellular space] -> ADP [cytosol] + H+ [cytosol] + Phosphate [cytosol] + L-Threonine [cytosol]
   Genes: GCA_024695645_1_ASM2469564v1_protein_faa_MCR5280365_1 or GCA_025191605_1_ASM2519160v1_protein_faa_MCT3439449_1 or GCF_002591935_1_ASM259193v1_protein_faa_WP_057194128_1 or GCF_003261135_1_ASM326113v1_protein_faa_WP_003686002_1

9. TRPabc
   ATP [cytosol] + H2O [cytosol] + L-Tryptophan [extracellular space] -> ADP [cytosol] + H+ [cytosol] + Phosphate [cytosol] + L-Tryptophan [cytosol]
   Genes: GCA_024695645_1_ASM2469564v1_protein_faa_MCR5280365_1 or GCA_025191605_1_ASM2519160v1_protein_faa_MCT3439449_1 or GCF_002591935_1_ASM259193v1_protein_faa_WP_057194128_1 or GCF_003261135_1_ASM326113v1_protein_faa_WP_003686002_1

10. TYRabc
   ATP [cytosol] + H2O [cytosol] + L-Tyrosine [extracellular space] -> ADP [cytosol] + H+ [cytosol] + Phosphate [cytosol] + L-Tyrosine [cytosol]
   Genes: GCA_024695645_1_ASM2469564v1_protein_faa_MCR5280365_1 or GCA_025191605_1_ASM2519160v1_protein_faa_MCT3439449_1 or GCF_002591935_1_ASM259193v1_protein_faa_WP_057194128_1 or GCF_003261135_1_ASM326113v1_protein_faa_WP_003686002_1